One subsystem of Model Exported from COBRA Toolbox (emilpaulitz/PCM), a genome-scale metabolic model of an organism or community that the file does not name: 3 reactions and 26 genes.

- alpha-Ketoglutarate, 2-Oxoglutarate + L-Valine <-> Glutamate + 3-Methyl-2-oxobutanoate in the chloroplast. L-Valine:2-oxoglutarate aminotransferase (EC 2.6.1.42), encoded by TAV2_LOCUS15930 or lcl_OU466858.1_prot_CAH2043290.1_157 or lcl_OU466861.1_prot_CAH2064607.1_1090.
- H2O, water + 2-Methylprop-2-enoyl-CoA <-> (S)-3-Hydroxyisobutyryl-CoA in the chloroplast. (S)-3-hydroxyisobutyryl-CoA hydro-lyase (EC 4.2.1.17), encoded by Naga_100220g12 or Naga_100034g21 or Naga_100466g3 or Naga_100113g7 or Naga_100196g7 or Naga_100268g10 or Naga_100001g38 or Naga_100006g36 or Naga_100006g32. Evidence and GPR from Uniprot or BRENDA
- H2O, water + (S)-3-Hydroxyisobutyryl-CoA -> CoA + 4 H+, proton + (S)-3-Hydroxyisobutyrate in the chloroplast. (S)-3-hydroxyisobutyryl-CoA hydrolase (EC 3.1.2.4), encoded by Potri.006G264200 or Potri.010G170200 or Potri.006G277300 or Potri.018G018800 or Potri.T131000 or Potri.018G004100 or Potri.T151600 or Potri.002G057700 or Potri.001G156900 or Potri.018G004200 or Potri.006G264250 or Potri.014G057400 or Potri.014G179000 or Potri.006G155700. Evidence and GPR from Uniprot or BRENDA

Genes: TAV2_LOCUS15930, lcl_OU466858.1_prot_CAH2043290.1_157, lcl_OU466861.1_prot_CAH2064607.1_1090, Naga_100220g12, Naga_100034g21, Naga_100466g3, Naga_100113g7, Naga_100196g7, Naga_100268g10, Naga_100001g38, Naga_100006g36, Naga_100006g32, Potri.006G264200, Potri.010G170200, Potri.006G277300, Potri.018G018800, Potri.T131000, Potri.018G004100, Potri.T151600, Potri.002G057700, Potri.001G156900, Potri.018G004200, Potri.006G264250, Potri.014G057400, Potri.014G179000, Potri.006G155700

Subsystem: MetaCyc:L-valine degradation I